Transport, periplasmatic in Shigella flexneri 1485 80 (part 5 of 5)
Subsystem of AGORA2 Shigella flexneri 1485 80, a genome-scale metabolic model of Shigella flexneri 1485 80, version 2.01. It holds 1045 reactions.

- SKF 89124 Glucuronide [extracellular space] ⇌ SKF 89124 Glucuronide [periplasm]. SKF 89124 Glucuronide diffusion extracellular to periplasm, no gene assigned.
- H+ [periplasm] + SKF 89124 Glucuronide [periplasm] → H+ [cytosol] + SKF 89124 Glucuronide [cytosol]. Glucuronate transport in via proton symport SKF 89124 Glucuronide, periplasmatic, no gene assigned.
- Hydroxy Ropinirole [cytosol] → Hydroxy Ropinirole [periplasm]. beta-glucuronidase reaction product export Hydroxy Ropinirole, periplasmatic, no gene assigned.
- Hydroxy Ropinirole [extracellular space] ⇌ Hydroxy Ropinirole [periplasm]. Hydroxy Ropinirole diffusion extracellular to periplasm, no gene assigned.
- rosuvastatin-glucuronide [extracellular space] ⇌ rosuvastatin-glucuronide [periplasm]. rosuvastatin-glucuronide diffusion extracellular to periplasm, no gene assigned.
- H+ [periplasm] + rosuvastatin-glucuronide [periplasm] → H+ [cytosol] + rosuvastatin-glucuronide [cytosol]. Glucuronate transport in via proton symport rosuvastatin-glucuronide, periplasmatic, no gene assigned.
- rosuvastatin [cytosol] → rosuvastatin [periplasm]. beta-glucuronidase reaction product export rosuvastatin, periplasmatic, no gene assigned.
- rosuvastatin [extracellular space] ⇌ rosuvastatin [periplasm]. rosuvastatin diffusion extracellular to periplasm, no gene assigned.
- R-6-Hydroxywarfarin Glucuronate [extracellular space] ⇌ R-6-Hydroxywarfarin Glucuronate [periplasm]. R-6-Hydroxywarfarin Glucuronate diffusion extracellular to periplasm, no gene assigned.
- R-6-Hydroxywarfarin Glucuronate [periplasm] + H+ [periplasm] → R-6-Hydroxywarfarin Glucuronate [cytosol] + H+ [cytosol]. Glucuronate transport in via proton symport R-6-Hydroxywarfarin Glucuronate, periplasmatic, no gene assigned.
- R-6-Hydroxywarfarin [cytosol] → R-6-Hydroxywarfarin [periplasm]. beta-glucuronidase reaction product export R-6-Hydroxywarfarin, periplasmatic, no gene assigned.
- R-6-Hydroxywarfarin [extracellular space] ⇌ R-6-Hydroxywarfarin [periplasm]. R-6-Hydroxywarfarin diffusion extracellular to periplasm, no gene assigned.
- R-7-Hydroxy Warfarin Glucuronate [extracellular space] ⇌ R-7-Hydroxy Warfarin Glucuronate [periplasm]. R-7-Hydroxy Warfarin Glucuronate diffusion extracellular to periplasm, no gene assigned.
- R-7-Hydroxy Warfarin Glucuronate [periplasm] + H+ [periplasm] → R-7-Hydroxy Warfarin Glucuronate [cytosol] + H+ [cytosol]. Glucuronate transport in via proton symport R-7-Hydroxy Warfarin Glucuronate, periplasmatic, no gene assigned.
- R-7-Hydroxywarfarin [cytosol] → R-7-Hydroxywarfarin [periplasm]. beta-glucuronidase reaction product export R-7-Hydroxywarfarin, periplasmatic, no gene assigned.
- R-7-Hydroxywarfarin [extracellular space] ⇌ R-7-Hydroxywarfarin [periplasm]. R-7-Hydroxywarfarin diffusion extracellular to periplasm, no gene assigned.
- R-8-Hydroxywarfarin Glucuronate [extracellular space] ⇌ R-8-Hydroxywarfarin Glucuronate [periplasm]. R-8-Hydroxywarfarin Glucuronate diffusion extracellular to periplasm, no gene assigned.
- R-8-Hydroxywarfarin Glucuronate [periplasm] + H+ [periplasm] → R-8-Hydroxywarfarin Glucuronate [cytosol] + H+ [cytosol]. Glucuronate transport in via proton symport R-8-Hydroxywarfarin Glucuronate, periplasmatic, no gene assigned.
- R-8-Hydroxywarfarin [cytosol] → R-8-Hydroxywarfarin [periplasm]. beta-glucuronidase reaction product export R-8-Hydroxywarfarin, periplasmatic, no gene assigned.
- R-8-Hydroxywarfarin [extracellular space] ⇌ R-8-Hydroxywarfarin [periplasm]. R-8-Hydroxywarfarin diffusion extracellular to periplasm, no gene assigned.
- Salicin [extracellular space] ⇌ Salicin [periplasm]. Salicin diffusion extracellular to periplasm, no gene assigned.
- Phosphoenolpyruvate [cytosol] + Salicin [periplasm] → Pyruvate [cytosol] + Salicin 6-phosphate [cytosol]. salicin transport via PEP:Pyr PTS, periplasmatic, no gene assigned.
- D-glucitol [extracellular space] ⇌ D-glucitol [periplasm]. D-glucitol diffusion extracellular to periplasm, no gene assigned.
- Phosphoenolpyruvate [cytosol] + D-glucitol [periplasm] → Pyruvate [cytosol] + D-Sorbitol 6-phosphate [cytosol]. D sorbitol transport via PEPPyr PTS, periplasmatic, no gene assigned.
- Sb-611855 (Intermediate Of M3) [cytosol] → Sb-611855 (Intermediate Of M3) [periplasm]. beta-glucuronidase reaction product export Sb-611855 (Intermediate Of M3), periplasmatic, no gene assigned.
- Sb-611855 (Intermediate Of M3) [extracellular space] ⇌ Sb-611855 (Intermediate Of M3) [periplasm]. Sb-611855 (Intermediate Of M3) diffusion extracellular to periplasm, no gene assigned.
- Sb_Y (Intermediate Of M4) [cytosol] → Sb_Y (Intermediate Of M4) [periplasm]. beta-glucuronidase reaction product export Sb_Y (Intermediate Of M4), periplasmatic, no gene assigned.
- Sb_Y (Intermediate Of M4) [extracellular space] ⇌ Sb_Y (Intermediate Of M4) [periplasm]. Sb_Y (Intermediate Of M4) diffusion extracellular to periplasm, no gene assigned.
- SCH 488128 [extracellular space] ⇌ SCH 488128 [periplasm]. SCH 488128 diffusion extracellular to periplasm, no gene assigned.
- H+ [periplasm] + SCH 488128 [periplasm] → H+ [cytosol] + SCH 488128 [cytosol]. Glucuronate transport in via proton symport SCH 488128, periplasmatic, no gene assigned.
- SCH 57871 Glucuronide [extracellular space] ⇌ SCH 57871 Glucuronide [periplasm]. SCH 57871 Glucuronide diffusion extracellular to periplasm, no gene assigned.
- H+ [periplasm] + SCH 57871 Glucuronide [periplasm] → H+ [cytosol] + SCH 57871 Glucuronide [cytosol]. Glucuronate transport in via proton symport SCH 57871 Glucuronide, periplasmatic, no gene assigned.
- SCH 57871 [cytosol] → SCH 57871 [periplasm]. beta-glucuronidase reaction product export SCH 57871, periplasmatic, no gene assigned.
- SCH 57871 [extracellular space] ⇌ SCH 57871 [periplasm]. SCH 57871 diffusion extracellular to periplasm, no gene assigned.
- selenite [extracellular space] ⇌ selenite [periplasm]. selenite diffusion extracellular to periplasm, no gene assigned.
- selenate [extracellular space] ⇌ selenate [periplasm]. selenate diffusion extracellular to periplasm, no gene assigned.
- D-serine [extracellular space] ⇌ D-serine [periplasm]. D-serine diffusion extracellular to periplasm, no gene assigned.
- H+ [periplasm] + D-serine [periplasm] ⇌ H+ [cytosol] + D-serine [cytosol]. d_Serine transport via proton symport, periplasmatic, no gene assigned.
- L-serine [extracellular space] ⇌ L-serine [periplasm]. L-serine diffusion extracellular to periplasm, no gene assigned.
- H+ [periplasm] + L-serine [periplasm] → H+ [cytosol] + L-serine [cytosol]. Major Facilitator (Mfs) Tcdb:2.A.18.8.1, periplasmatic, no gene assigned.
- L-serine [periplasm] ⇌ L-serine [cytosol]. Major Facilitator (Mfs) Tcdb:2.A.1.44.1, periplasmatic, no gene assigned.
- Nw 1689 Acyl Glucuronide [extracellular space] ⇌ Nw 1689 Acyl Glucuronide [periplasm]. Nw 1689 Acyl Glucuronide diffusion extracellular to periplasm, no gene assigned.
- H+ [periplasm] + Nw 1689 Acyl Glucuronide [periplasm] → H+ [cytosol] + Nw 1689 Acyl Glucuronide [cytosol]. Glucuronate transport in via proton symport Nw 1689 Acyl Glucuronide, periplasmatic, no gene assigned.
- Nw 1689 (N-Dealkylated Safinamide) [cytosol] → Nw 1689 (N-Dealkylated Safinamide) [periplasm]. beta-glucuronidase reaction product export Nw 1689 (N-Dealkylated Safinamide), periplasmatic, no gene assigned.
- Nw 1689 (N-Dealkylated Safinamide) [extracellular space] ⇌ Nw 1689 (N-Dealkylated Safinamide) [periplasm]. Nw 1689 (N-Dealkylated Safinamide) diffusion extracellular to periplasm, no gene assigned.
- Sulfathiazole Glucuronide [extracellular space] ⇌ Sulfathiazole Glucuronide [periplasm]. Sulfathiazole Glucuronide diffusion extracellular to periplasm, no gene assigned.
- H+ [periplasm] + Sulfathiazole Glucuronide [periplasm] → H+ [cytosol] + Sulfathiazole Glucuronide [cytosol]. Glucuronate transport in via proton symport Sulfathiazole Glucuronide, periplasmatic, no gene assigned.
- Sulfathiazole [cytosol] → Sulfathiazole [periplasm]. beta-glucuronidase reaction product export Sulfathiazole, periplasmatic, no gene assigned.
- Sulfathiazole [extracellular space] ⇌ Sulfathiazole [periplasm]. Sulfathiazole diffusion extracellular to periplasm, no gene assigned.
- Siroheme [extracellular space] ⇌ Siroheme [periplasm]. Siroheme diffusion extracellular to periplasm, no gene assigned.
- ATP [cytosol] + H2O [cytosol] + Siroheme [periplasm] → ADP [cytosol] + H+ [cytosol] + phosphate [cytosol] + Siroheme [cytosol]. Siroheme transport via ABC system, periplasmatic, no gene assigned.
- simvastatin-acyl-glucuronide [extracellular space] ⇌ simvastatin-acyl-glucuronide [periplasm]. simvastatin-acyl-glucuronide diffusion extracellular to periplasm, no gene assigned.
- H+ [periplasm] + simvastatin-acyl-glucuronide [periplasm] → H+ [cytosol] + simvastatin-acyl-glucuronide [cytosol]. Glucuronate transport in via proton symport simvastatin-acyl-glucuronide, periplasmatic, no gene assigned.
- 2-Sulfamoylacetylphenol Glucuronide [extracellular space] ⇌ 2-Sulfamoylacetylphenol Glucuronide [periplasm]. 2-Sulfamoylacetylphenol Glucuronide diffusion extracellular to periplasm, no gene assigned.
- H+ [periplasm] + 2-Sulfamoylacetylphenol Glucuronide [periplasm] → H+ [cytosol] + 2-Sulfamoylacetylphenol Glucuronide [cytosol]. Glucuronate transport in via proton symport 2-Sulfamoylacetylphenol Glucuronide, periplasmatic, no gene assigned.
- 2-Sulfamoylacetylphenol [cytosol] → 2-Sulfamoylacetylphenol [periplasm]. beta-glucuronidase reaction product export 2-Sulfamoylacetylphenol, periplasmatic, no gene assigned.
- 2-Sulfamoylacetylphenol [extracellular space] ⇌ 2-Sulfamoylacetylphenol [periplasm]. 2-Sulfamoylacetylphenol diffusion extracellular to periplasm, no gene assigned.
- simvastatin dihydroxy acid form [cytosol] → simvastatin dihydroxy acid form [periplasm]. beta-glucuronidase reaction product export simvastatin dihydroxy acid form, periplasmatic, no gene assigned.
- simvastatin dihydroxy acid form [extracellular space] ⇌ simvastatin dihydroxy acid form [periplasm]. simvastatin dihydroxy acid form diffusion extracellular to periplasm, no gene assigned.
- SN38 glucuronide [extracellular space] ⇌ SN38 glucuronide [periplasm]. SN38 glucuronide diffusion extracellular to periplasm, no gene assigned.
- H+ [periplasm] + SN38 glucuronide [periplasm] → H+ [cytosol] + SN38 glucuronide [cytosol]. Glucuronate transport in via proton symport SN38 glucuronide, periplasmatic, no gene assigned.
- SN-38 [cytosol] → SN-38 [periplasm]. beta-glucuronidase reaction product export SN-38 (active metabolite of irinotecan), periplasmatic, no gene assigned.
- SN-38 [extracellular space] ⇌ SN-38 [periplasm]. SN-38 diffusion extracellular to periplasm, no gene assigned.
- sulfate [extracellular space] ⇌ sulfate [periplasm]. sulfate diffusion extracellular to periplasm, no gene assigned.
- ATP [cytosol] + H2O [cytosol] + sulfate [periplasm] → ADP [cytosol] + H+ [cytosol] + phosphate [cytosol] + sulfate [cytosol]. sulfate transport via ABC system, periplasmatic (EC 3.6.3.25), no gene assigned.
- Spermidine [extracellular space] ⇌ Spermidine [periplasm]. Spermidine diffusion extracellular to periplasm, no gene assigned.
- ATP [cytosol] + H2O [cytosol] + Spermidine [periplasm] → ADP [cytosol] + H+ [cytosol] + phosphate [cytosol] + Spermidine [cytosol]. spermidine transport via ABC system, periplasmatic (EC 3.6.3.31), no gene assigned.
- Sulfinpyrazone Glucuronide [extracellular space] ⇌ Sulfinpyrazone Glucuronide [periplasm]. Sulfinpyrazone Glucuronide diffusion extracellular to periplasm, no gene assigned.
- H+ [periplasm] + Sulfinpyrazone Glucuronide [periplasm] → H+ [cytosol] + Sulfinpyrazone Glucuronide [cytosol]. Glucuronate transport in via proton symport Sulfinpyrazone Glucuronide, periplasmatic, no gene assigned.
- Sulfinpyrazone Sulfone Glucuronide [extracellular space] ⇌ Sulfinpyrazone Sulfone Glucuronide [periplasm]. Sulfinpyrazone Sulfone Glucuronide diffusion extracellular to periplasm, no gene assigned.
- H+ [periplasm] + Sulfinpyrazone Sulfone Glucuronide [periplasm] → H+ [cytosol] + Sulfinpyrazone Sulfone Glucuronide [cytosol]. Glucuronate transport in via proton symport Sulfinpyrazone Sulfone Glucuronide, periplasmatic, no gene assigned.
- Sulfinpyrazone Sulfone [cytosol] → Sulfinpyrazone Sulfone [periplasm]. beta-glucuronidase reaction product export Sulfinpyrazone Sulfone, periplasmatic, no gene assigned.
- Sulfinpyrazone Sulfone [extracellular space] ⇌ Sulfinpyrazone Sulfone [periplasm]. Sulfinpyrazone Sulfone diffusion extracellular to periplasm, no gene assigned.
- Sulfinpyrazone [cytosol] → Sulfinpyrazone [periplasm]. beta-glucuronidase reaction product export Sulfinpyrazone, periplasmatic, no gene assigned.
- Sulfinpyrazone [extracellular space] ⇌ Sulfinpyrazone [periplasm]. Sulfinpyrazone diffusion extracellular to periplasm, no gene assigned.
- Sitagliptin M3 (Ether Glucuronide Conjugate Of A Hydroxylated Derivative) [extracellular space] ⇌ Sitagliptin M3 (Ether Glucuronide Conjugate Of A Hydroxylated Derivative) [periplasm]. Sitagliptin M3 (Ether Glucuronide Conjugate Of A Hydroxylated Derivative) diffusion extracellular to periplasm, no gene assigned.
- H+ [periplasm] + Sitagliptin M3 (Ether Glucuronide Conjugate Of A Hydroxylated Derivative) [periplasm] → H+ [cytosol] + Sitagliptin M3 (Ether Glucuronide Conjugate Of A Hydroxylated Derivative) [cytosol]. Glucuronate transport in via proton symport Sitagliptin M3 (Ether Glucuronide Conjugate Of A Hydroxylated Derivative), periplasm... <Preview truncated at 128 characters>, no gene assigned.
- Sitagliptin M4 (N-Carbomyl Glucuronide Conjugate) [extracellular space] ⇌ Sitagliptin M4 (N-Carbomyl Glucuronide Conjugate) [periplasm]. Sitagliptin M4 (N-Carbomyl Glucuronide Conjugate) diffusion extracellular to periplasm, no gene assigned.
- H+ [periplasm] + Sitagliptin M4 (N-Carbomyl Glucuronide Conjugate) [periplasm] → H+ [cytosol] + Sitagliptin M4 (N-Carbomyl Glucuronide Conjugate) [cytosol]. Glucuronate transport in via proton symport Sitagliptin M4 (N-Carbomyl Glucuronide Conjugate), periplasmatic, no gene assigned.
- Sitagliptin [cytosol] → Sitagliptin [periplasm]. beta-glucuronidase reaction product export Sitagliptin, periplasmatic, no gene assigned.
- Sitagliptin [extracellular space] ⇌ Sitagliptin [periplasm]. Sitagliptin diffusion extracellular to periplasm, no gene assigned.
- Sucrose [extracellular space] ⇌ Sucrose [periplasm]. Sucrose diffusion extracellular to periplasm, no gene assigned.
- Phosphoenolpyruvate [cytosol] + Sucrose [periplasm] → Pyruvate [cytosol] + Sucrose 6-phosphate [cytosol]. sucrose transport via PEP:Pyr PTS, periplasmatic, no gene assigned.
- sulfoacetate [extracellular space] ⇌ sulfoacetate [periplasm]. sulfoacetate diffusion extracellular to periplasm, no gene assigned.
- ATP [cytosol] + H2O [cytosol] + sulfoacetate [periplasm] → ADP [cytosol] + H+ [cytosol] + phosphate [cytosol] + sulfoacetate [cytosol]. sulfoacetate transport via ABC system, periplasmatic, no gene assigned.
- S-4-Hydroxywarfarin Glucuronate [extracellular space] ⇌ S-4-Hydroxywarfarin Glucuronate [periplasm]. S-4-Hydroxywarfarin Glucuronate diffusion extracellular to periplasm, no gene assigned.
- S-4-Hydroxywarfarin Glucuronate [periplasm] + H+ [periplasm] → S-4-Hydroxywarfarin Glucuronate [cytosol] + H+ [cytosol]. Glucuronate transport in via proton symport S-4-Hydroxywarfarin Glucuronate, periplasmatic, no gene assigned.
- S-4-Hydroxywarfarin [cytosol] → S-4-Hydroxywarfarin [periplasm]. beta-glucuronidase reaction product export S-4-Hydroxywarfarin, periplasmatic, no gene assigned.
- S-4-Hydroxywarfarin [extracellular space] ⇌ S-4-Hydroxywarfarin [periplasm]. S-4-Hydroxywarfarin diffusion extracellular to periplasm, no gene assigned.
- S-6-Hydroxywarfarin Glucuronate [extracellular space] ⇌ S-6-Hydroxywarfarin Glucuronate [periplasm]. S-6-Hydroxywarfarin Glucuronate diffusion extracellular to periplasm, no gene assigned.
- S-6-Hydroxywarfarin Glucuronate [periplasm] + H+ [periplasm] → S-6-Hydroxywarfarin Glucuronate [cytosol] + H+ [cytosol]. Glucuronate transport in via proton symport S-6-Hydroxywarfarin Glucuronate, periplasmatic, no gene assigned.
- S-6-Hydroxywarfarin [cytosol] → S-6-Hydroxywarfarin [periplasm]. beta-glucuronidase reaction product export S-6-Hydroxywarfarin, periplasmatic, no gene assigned.
- S-6-Hydroxywarfarin [extracellular space] ⇌ S-6-Hydroxywarfarin [periplasm]. S-6-Hydroxywarfarin diffusion extracellular to periplasm, no gene assigned.
- N-(2-Methyl-3-Chlorophenyl)-Anthranilic Acid [extracellular space] ⇌ N-(2-Methyl-3-Chlorophenyl)-Anthranilic Acid [periplasm]. N-(2-Methyl-3-Chlorophenyl)-Anthranilic Acid diffusion extracellular to periplasm, no gene assigned.
- H+ [periplasm] + N-(2-Methyl-3-Chlorophenyl)-Anthranilic Acid [periplasm] → H+ [cytosol] + N-(2-Methyl-3-Chlorophenyl)-Anthranilic Acid [cytosol]. Glucuronate transport in via proton symport N-(2-Methyl-3-Chlorophenyl)-Anthranilic Acid, periplasmatic, no gene assigned.
- Taurine [extracellular space] ⇌ Taurine [periplasm]. Taurine diffusion extracellular to periplasm, no gene assigned.
- ATP [cytosol] + H2O [cytosol] + Taurine [periplasm] → ADP [cytosol] + H+ [cytosol] + phosphate [cytosol] + Taurine [cytosol]. taurine transport via ABC system, periplasmatic (EC 3.6.3.36), no gene assigned.
- Troglitazone Glucuronide [extracellular space] ⇌ Troglitazone Glucuronide [periplasm]. Troglitazone Glucuronide diffusion extracellular to periplasm, no gene assigned.
- H+ [periplasm] + Troglitazone Glucuronide [periplasm] → H+ [cytosol] + Troglitazone Glucuronide [cytosol]. Glucuronate transport in via proton symport Troglitazone Glucuronide, periplasmatic, no gene assigned.
- Troglitazone [cytosol] → Troglitazone [periplasm]. beta-glucuronidase reaction product export Troglitazone, periplasmatic, no gene assigned.
- Troglitazone [extracellular space] ⇌ Troglitazone [periplasm]. Troglitazone diffusion extracellular to periplasm, no gene assigned.
- Thiamin [extracellular space] ⇌ Thiamin [periplasm]. Thiamin diffusion extracellular to periplasm, no gene assigned.
- ATP [cytosol] + H2O [cytosol] + Thiamin [periplasm] → ADP [cytosol] + H+ [cytosol] + phosphate [cytosol] + Thiamin [cytosol]. thiamine transport via ABC system, periplasmatic, no gene assigned.
- L-threonine [extracellular space] ⇌ L-threonine [periplasm]. L-threonine diffusion extracellular to periplasm, no gene assigned.
- H+ [periplasm] + L-threonine [periplasm] ⇌ H+ [cytosol] + L-threonine [cytosol]. L-threonine reversible transport via proton symport, periplasmatic, no gene assigned.
- thiomethyl-sulphoxide-conjugate-acetaminophen [cytosol] → thiomethyl-sulphoxide-conjugate-acetaminophen [periplasm]. beta-glucuronidase reaction product export thiomethyl-sulphoxide-conjugate-acetaminophen, periplasmatic, no gene assigned.
- thiomethyl-sulphoxide-conjugate-acetaminophen [extracellular space] ⇌ thiomethyl-sulphoxide-conjugate-acetaminophen [periplasm]. thiomethyl-sulphoxide-conjugate-acetaminophen diffusion extracellular to periplasm, no gene assigned.
- Thymidine [extracellular space] ⇌ Thymidine [periplasm]. Thymidine diffusion extracellular to periplasm, no gene assigned.
- H+ [periplasm] + Thymidine [periplasm] ⇌ H+ [cytosol] + Thymidine [cytosol]. Thymidine Transport in via Proton Symport Reversible, periplasmatic, no gene assigned.
- Sodium [periplasm] + Thymidine [periplasm] → Sodium [cytosol] + Thymidine [cytosol]. Thymidine Transport in via Sodium Symport, periplasmatic, no gene assigned.
- Tolfenamic Acid 1A [cytosol] → Tolfenamic Acid 1A [periplasm]. beta-glucuronidase reaction product export Tolfenamic Acid 1A, periplasmatic, no gene assigned.
- Tolfenamic Acid 1A [extracellular space] ⇌ Tolfenamic Acid 1A [periplasm]. Tolfenamic Acid 1A diffusion extracellular to periplasm, no gene assigned.
- Tolfenamic Acid 1B [cytosol] → Tolfenamic Acid 1B [periplasm]. beta-glucuronidase reaction product export Tolfenamic Acid 1B, periplasmatic, no gene assigned.
- Tolfenamic Acid 1B [extracellular space] ⇌ Tolfenamic Acid 1B [periplasm]. Tolfenamic Acid 1B diffusion extracellular to periplasm, no gene assigned.
- Tolfenamic Acid 1X [cytosol] → Tolfenamic Acid 1X [periplasm]. beta-glucuronidase reaction product export Tolfenamic Acid 1X, periplasmatic, no gene assigned.
- Tolfenamic Acid 1X [extracellular space] ⇌ Tolfenamic Acid 1X [periplasm]. Tolfenamic Acid 1X diffusion extracellular to periplasm, no gene assigned.
- Tolfenamic Acid 2A [cytosol] → Tolfenamic Acid 2A [periplasm]. beta-glucuronidase reaction product export Tolfenamic Acid 2A, periplasmatic, no gene assigned.
- Tolfenamic Acid 2A [extracellular space] ⇌ Tolfenamic Acid 2A [periplasm]. Tolfenamic Acid 2A diffusion extracellular to periplasm, no gene assigned.
- Tolfenamic Acid 2 [cytosol] → Tolfenamic Acid 2 [periplasm]. beta-glucuronidase reaction product export Tolfenamic Acid 2, periplasmatic, no gene assigned.
- Tolfenamic Acid 2 [extracellular space] ⇌ Tolfenamic Acid 2 [periplasm]. Tolfenamic Acid 2 diffusion extracellular to periplasm, no gene assigned.
- Tolfenamic Acid 3 [cytosol] → Tolfenamic Acid 3 [periplasm]. beta-glucuronidase reaction product export Tolfenamic Acid 3, periplasmatic, no gene assigned.
- Tolfenamic Acid 3 [extracellular space] ⇌ Tolfenamic Acid 3 [periplasm]. Tolfenamic Acid 3 diffusion extracellular to periplasm, no gene assigned.
- Tolfenamic Acid 4 [cytosol] → Tolfenamic Acid 4 [periplasm]. beta-glucuronidase reaction product export Tolfenamic Acid 4, periplasmatic, no gene assigned.
- Tolfenamic Acid 4 [extracellular space] ⇌ Tolfenamic Acid 4 [periplasm]. Tolfenamic Acid 4 diffusion extracellular to periplasm, no gene assigned.
- N-(2-Hydroxymethyl-3-Chlorophenyl)-Anthranilic Acid [extracellular space] ⇌ N-(2-Hydroxymethyl-3-Chlorophenyl)-Anthranilic Acid [periplasm]. N-(2-Hydroxymethyl-3-Chlorophenyl)-Anthranilic Acid  diffusion extracellular to periplasm, no gene assigned.
- H+ [periplasm] + N-(2-Hydroxymethyl-3-Chlorophenyl)-Anthranilic Acid [periplasm] → H+ [cytosol] + N-(2-Hydroxymethyl-3-Chlorophenyl)-Anthranilic Acid [cytosol]. Glucuronate transport in via proton symport N-(2-Hydroxymethyl-3-Chlorophenyl)-Anthranilic Acid, periplasmatic, no gene assigned.
- N-(2-Hydroxymethyl-3-Chloro-4-Hydroxyphenyl)-Anthranilic Acid [extracellular space] ⇌ N-(2-Hydroxymethyl-3-Chloro-4-Hydroxyphenyl)-Anthranilic Acid [periplasm]. N-(2-Hydroxymethyl-3-Chloro-4-Hydroxyphenyl)-Anthranilic Acid  diffusion extracellular to periplasm, no gene assigned.
- H+ [periplasm] + N-(2-Hydroxymethyl-3-Chloro-4-Hydroxyphenyl)-Anthranilic Acid [periplasm] → H+ [cytosol] + N-(2-Hydroxymethyl-3-Chloro-4-Hydroxyphenyl)-Anthranilic Acid [cytosol]. Glucuronate transport in via proton symport N-(2-Hydroxymethyl-3-Chloro-4-Hydroxyphenyl)-Anthranilic Acid, periplasmatic, no gene assigned.
- N-(2-Formyl-3-Chlorophenyl) Anthranilic Acid [extracellular space] ⇌ N-(2-Formyl-3-Chlorophenyl) Anthranilic Acid [periplasm]. N-(2-Formyl-3-Chlorophenyl) Anthranilic Acid  diffusion extracellular to periplasm, no gene assigned.
- H+ [periplasm] + N-(2-Formyl-3-Chlorophenyl) Anthranilic Acid [periplasm] → H+ [cytosol] + N-(2-Formyl-3-Chlorophenyl) Anthranilic Acid [cytosol]. Glucuronate transport in via proton symport N-(2-Formyl-3-Chlorophenyl) Anthranilic Acid, periplasmatic, no gene assigned.
- Tolfenamic Acid M4A [extracellular space] ⇌ Tolfenamic Acid M4A [periplasm]. Tolfenamic Acid M4A diffusion extracellular to periplasm, no gene assigned.
- H+ [periplasm] + Tolfenamic Acid M4A [periplasm] → H+ [cytosol] + Tolfenamic Acid M4A [cytosol]. Glucuronate transport in via proton symport Tolfenamic Acid M4A, periplasmatic, no gene assigned.
- N-(2-Methyl-3- Chloro-4-Hydroxyphenyl)-Anthranilic Acid [extracellular space] ⇌ N-(2-Methyl-3- Chloro-4-Hydroxyphenyl)-Anthranilic Acid [periplasm]. N-(2-Methyl-3- Chloro-4-Hydroxyphenyl)-Anthranilic Acid  diffusion extracellular to periplasm, no gene assigned.
- H+ [periplasm] + N-(2-Methyl-3- Chloro-4-Hydroxyphenyl)-Anthranilic Acid [periplasm] → H+ [cytosol] + N-(2-Methyl-3- Chloro-4-Hydroxyphenyl)-Anthranilic Acid [cytosol]. Glucuronate transport in via proton symport N-(2-Methyl-3- Chloro-4-Hydroxyphenyl)-Anthranilic Acid, periplasmatic, no gene assigned.
- Tolfenamic Acid M5A [extracellular space] ⇌ Tolfenamic Acid M5A [periplasm]. Tolfenamic Acid M5A diffusion extracellular to periplasm, no gene assigned.
- H+ [periplasm] + Tolfenamic Acid M5A [periplasm] → H+ [cytosol] + Tolfenamic Acid M5A [cytosol]. Glucuronate transport in via proton symport Tolfenamic Acid M5A, periplasmatic, no gene assigned.
- Tolfenamic Acid M5B [extracellular space] ⇌ Tolfenamic Acid M5B [periplasm]. Tolfenamic Acid M5B diffusion extracellular to periplasm, no gene assigned.
- H+ [periplasm] + Tolfenamic Acid M5B [periplasm] → H+ [cytosol] + Tolfenamic Acid M5B [cytosol]. Glucuronate transport in via proton symport Tolfenamic Acid M5B, periplasmatic, no gene assigned.
- N-(2-Methyl-3-Chloro-5-Hydroxyphenyl)-Anthranilic Acid [extracellular space] ⇌ N-(2-Methyl-3-Chloro-5-Hydroxyphenyl)-Anthranilic Acid [periplasm]. N-(2-Methyl-3-Chloro-5-Hydroxyphenyl)-Anthranilic Acid  diffusion extracellular to periplasm, no gene assigned.
- H+ [periplasm] + N-(2-Methyl-3-Chloro-5-Hydroxyphenyl)-Anthranilic Acid [periplasm] → H+ [cytosol] + N-(2-Methyl-3-Chloro-5-Hydroxyphenyl)-Anthranilic Acid [cytosol]. Glucuronate transport in via proton symport N-(2-Methyl-3-Chloro-5-Hydroxyphenyl)-Anthranilic Acid, periplasmatic, no gene assigned.
- N-(2-Methyl-3-Chloro-5-Hydroxyphenyl)-Anthranilic Acid [cytosol] → N-(2-Methyl-3-Chloro-5-Hydroxyphenyl)-Anthranilic Acid [periplasm]. beta-glucuronidase reaction product export N-(2-Methyl-3-Chloro-5-Hydroxyphenyl)-Anthranilic Acid, periplasmatic, no gene assigned.
- N-(2-Carboxy-3-Chlorophenyl)-Anthranilic Acid [extracellular space] ⇌ N-(2-Carboxy-3-Chlorophenyl)-Anthranilic Acid [periplasm]. N-(2-Carboxy-3-Chlorophenyl)-Anthranilic Acid  diffusion extracellular to periplasm, no gene assigned.
- H+ [periplasm] + N-(2-Carboxy-3-Chlorophenyl)-Anthranilic Acid [periplasm] → H+ [cytosol] + N-(2-Carboxy-3-Chlorophenyl)-Anthranilic Acid [cytosol]. Glucuronate transport in via proton symport N-(2-Carboxy-3-Chlorophenyl)-Anthranilic Acid, periplasmatic, no gene assigned.
- N-(2-Methyl-3-Chloro-4-Metoxyphenyl)-Anthranilic Acid [extracellular space] ⇌ N-(2-Methyl-3-Chloro-4-Metoxyphenyl)-Anthranilic Acid [periplasm]. N-(2-Methyl-3-Chloro-4-Metoxyphenyl)-Anthranilic Acid  diffusion extracellular to periplasm, no gene assigned.
- H+ [periplasm] + N-(2-Methyl-3-Chloro-4-Metoxyphenyl)-Anthranilic Acid [periplasm] → H+ [cytosol] + N-(2-Methyl-3-Chloro-4-Metoxyphenyl)-Anthranilic Acid [cytosol]. Glucuronate transport in via proton symport N-(2-Methyl-3-Chloro-4-Metoxyphenyl)-Anthranilic Acid, periplasmatic, no gene assigned.
- Tolfenamic Acid [cytosol] → Tolfenamic Acid [periplasm]. beta-glucuronidase reaction product export Tolfenamic Acid, periplasmatic, no gene assigned.
- Tolfenamic Acid [extracellular space] ⇌ Tolfenamic Acid [periplasm]. Tolfenamic Acid diffusion extracellular to periplasm, no gene assigned.
- Telmisartan Glucuronide [extracellular space] ⇌ Telmisartan Glucuronide [periplasm]. Telmisartan Glucuronide diffusion extracellular to periplasm, no gene assigned.
- H+ [periplasm] + Telmisartan Glucuronide [periplasm] → H+ [cytosol] + Telmisartan Glucuronide [cytosol]. Glucuronate transport in via proton symport Telmisartan Glucuronide, periplasmatic, no gene assigned.
- Telmisartan [cytosol] → Telmisartan [periplasm]. beta-glucuronidase reaction product export Telmisartan, periplasmatic, no gene assigned.
- Telmisartan [extracellular space] ⇌ Telmisartan [periplasm]. Telmisartan diffusion extracellular to periplasm, no gene assigned.
- thiomethyl-conjugate-acetaminophen [cytosol] → thiomethyl-conjugate-acetaminophen [periplasm]. beta-glucuronidase reaction product export thiomethyl-conjugate-acetaminophen, periplasmatic, no gene assigned.
- thiomethyl-conjugate-acetaminophen [extracellular space] ⇌ thiomethyl-conjugate-acetaminophen [periplasm]. thiomethyl-conjugate-acetaminophen diffusion extracellular to periplasm, no gene assigned.
- Trimethylamine N-oxide [extracellular space] ⇌ Trimethylamine N-oxide [periplasm]. Trimethylamine N-oxide diffusion extracellular to periplasm, no gene assigned.
- trimethylamine [extracellular space] ⇌ trimethylamine [periplasm]. trimethylamine diffusion extracellular to periplasm, no gene assigned.
- Tolcapone N-Acetyl Amino Glucuronide [extracellular space] ⇌ Tolcapone N-Acetyl Amino Glucuronide [periplasm]. Tolcapone N-Acetyl Amino Glucuronide diffusion extracellular to periplasm, no gene assigned.
- H+ [periplasm] + Tolcapone N-Acetyl Amino Glucuronide [periplasm] → H+ [cytosol] + Tolcapone N-Acetyl Amino Glucuronide [cytosol]. Glucuronate transport in via proton symport Tolcapone N-Acetyl Amino Glucuronide, periplasmatic, no gene assigned.
- Tolcapone N-Acetyl Amino Metabolite [cytosol] → Tolcapone N-Acetyl Amino Metabolite [periplasm]. beta-glucuronidase reaction product export Tolcapone N-Acetyl Amino Metabolite, periplasmatic, no gene assigned.
- Tolcapone N-Acetyl Amino Metabolite [extracellular space] ⇌ Tolcapone N-Acetyl Amino Metabolite [periplasm]. Tolcapone N-Acetyl Amino Metabolite diffusion extracellular to periplasm, no gene assigned.
- Tolcapone Amine Glucuronide [extracellular space] ⇌ Tolcapone Amine Glucuronide [periplasm]. Tolcapone Amine Glucuronide diffusion extracellular to periplasm, no gene assigned.
- H+ [periplasm] + Tolcapone Amine Glucuronide [periplasm] → H+ [cytosol] + Tolcapone Amine Glucuronide [cytosol]. Glucuronate transport in via proton symport Tolcapone Amine Glucuronide, periplasmatic, no gene assigned.
- Tolcapone Amine Derivative [cytosol] → Tolcapone Amine Derivative [periplasm]. beta-glucuronidase reaction product export Tolcapone Amine Derivative, periplasmatic, no gene assigned.
- Tolcapone Amine Derivative [extracellular space] ⇌ Tolcapone Amine Derivative [periplasm]. Tolcapone Amine Derivative diffusion extracellular to periplasm, no gene assigned.
- Tolcapone 3-Beta-D-Glucuronide [extracellular space] ⇌ Tolcapone 3-Beta-D-Glucuronide [periplasm]. Tolcapone 3-Beta-D-Glucuronide diffusion extracellular to periplasm, no gene assigned.
- H+ [periplasm] + Tolcapone 3-Beta-D-Glucuronide [periplasm] → H+ [cytosol] + Tolcapone 3-Beta-D-Glucuronide [cytosol]. Glucuronate transport in via proton symport Tolcapone 3-Beta-D-Glucuronide, periplasmatic, no gene assigned.
- Tolcapone [cytosol] → Tolcapone [periplasm]. beta-glucuronidase reaction product export Tolcapone?Ñ?è, periplasmatic, no gene assigned.
- Tolcapone [extracellular space] ⇌ Tolcapone [periplasm]. Tolcapone?Ñ?è diffusion extracellular to periplasm, no gene assigned.
- Tempol Hydroxylamine [cytosol] → Tempol Hydroxylamine [periplasm]. beta-glucuronidase reaction product export Tempol Hydroxylamine, periplasmatic, no gene assigned.
- Tempol Hydroxylamine [extracellular space] ⇌ Tempol Hydroxylamine [periplasm]. Tempol Hydroxylamine diffusion extracellular to periplasm, no gene assigned.
- Tempol 1-O-Glucuronide And 4-O-Glucoside [extracellular space] ⇌ Tempol 1-O-Glucuronide And 4-O-Glucoside [periplasm]. Tempol 1-O-Glucuronide And 4-O-Glucoside diffusion extracellular to periplasm, no gene assigned.
- H+ [periplasm] + Tempol 1-O-Glucuronide And 4-O-Glucoside [periplasm] → H+ [cytosol] + Tempol 1-O-Glucuronide And 4-O-Glucoside [cytosol]. Glucuronate transport in via proton symport Tempol 1-O-Glucuronide And 4-O-Glucoside, periplasmatic, no gene assigned.
- Tempol 4-O-Glucuronide [extracellular space] ⇌ Tempol 4-O-Glucuronide [periplasm]. Tempol 4-O-Glucuronide diffusion extracellular to periplasm, no gene assigned.
- H+ [periplasm] + Tempol 4-O-Glucuronide [periplasm] → H+ [cytosol] + Tempol 4-O-Glucuronide [cytosol]. Glucuronate transport in via proton symport Tempol 4-O-Glucuronide, periplasmatic, no gene assigned.
- Tempol 4-O-Glucoside [cytosol] → Tempol 4-O-Glucoside [periplasm]. beta-glucuronidase reaction product export Tempol 4-O-Glucoside, periplasmatic, no gene assigned.
- Tempol 4-O-Glucoside [extracellular space] ⇌ Tempol 4-O-Glucoside [periplasm]. Tempol 4-O-Glucoside diffusion extracellular to periplasm, no gene assigned.
- Trehalose [extracellular space] ⇌ Trehalose [periplasm]. Trehalose diffusion extracellular to periplasm, no gene assigned.
- Phosphoenolpyruvate [cytosol] + Trehalose [periplasm] → Pyruvate [cytosol] + alpha,alpha-Trehalose 6-phosphate [cytosol]. trehalose transport via PEP:Pyr PTS, periplasmatic (EC 2.7.1.69), no gene assigned.
- L-tryptophan [extracellular space] ⇌ L-tryptophan [periplasm]. L-tryptophan diffusion extracellular to periplasm, no gene assigned.
- H+ [periplasm] + L-tryptophan [periplasm] ⇌ H+ [cytosol] + L-tryptophan [cytosol]. L-tryptophan reversible transport via proton symport, periplasmatic, no gene assigned.
- thiomethyl-sulphoxide-acetaminophen-glucuronide [extracellular space] ⇌ thiomethyl-sulphoxide-acetaminophen-glucuronide [periplasm]. thiomethyl-sulphoxide-acetaminophen-glucuronide diffusion extracellular to periplasm, no gene assigned.
- H+ [periplasm] + thiomethyl-sulphoxide-acetaminophen-glucuronide [periplasm] → H+ [cytosol] + thiomethyl-sulphoxide-acetaminophen-glucuronide [cytosol]. Glucuronate transport in via proton symport thiomethyl-sulphoxide-acetaminophen-glucuronide, periplasmatic, no gene assigned.
- thiosulfate(2-) [extracellular space] ⇌ thiosulfate(2-) [periplasm]. thiosulfate(2-) diffusion extracellular to periplasm, no gene assigned.
- ATP [cytosol] + H2O [cytosol] + thiosulfate(2-) [periplasm] → ADP [cytosol] + H+ [cytosol] + phosphate [cytosol] + thiosulfate(2-) [cytosol]. thiosulfate transport via ABC system, periplasmatic (EC 3.6.3.25), no gene assigned.
- tetradecanoate (n-C14:0) [extracellular space] ⇌ tetradecanoate (n-C14:0) [periplasm]. tetradecanoate (n-C14:0) diffusion extracellular to periplasm, no gene assigned.
- H+ [periplasm] + tetradecanoate (n-C14:0) [periplasm] → H+ [cytosol] + tetradecanoate (n-C14:0) [cytosol]. Tetradecanoate transport via proton symport, periplasmatic, no gene assigned.
- L-tyrosine [extracellular space] ⇌ L-tyrosine [periplasm]. L-tyrosine diffusion extracellular to periplasm, no gene assigned.
- H+ [periplasm] + L-tyrosine [periplasm] ⇌ H+ [cytosol] + L-tyrosine [cytosol]. L-tyrosine reversible transport via proton symport, periplasmatic, no gene assigned.
- uracil [extracellular space] ⇌ uracil [periplasm]. uracil diffusion extracellular to periplasm, no gene assigned.
- H+ [periplasm] + uracil [periplasm] → H+ [cytosol] + uracil [cytosol]. uracil transport in via proton symport, periplasmatic, no gene assigned.
- Uridine [extracellular space] ⇌ Uridine [periplasm]. Uridine diffusion extracellular to periplasm, no gene assigned.
- H+ [periplasm] + Uridine [periplasm] ⇌ H+ [cytosol] + Uridine [cytosol]. Uridine Transport in via Proton Symport Reversible, periplasmatic, no gene assigned.
- Sodium [periplasm] + Uridine [periplasm] → Sodium [cytosol] + Uridine [cytosol]. Uridine Transport in via Sodium Symport, periplasmatic, no gene assigned.
- L-valine [extracellular space] ⇌ L-valine [periplasm]. L-valine diffusion extracellular to periplasm, no gene assigned.
- ATP [cytosol] + H2O [cytosol] + L-valine [periplasm] → ADP [cytosol] + H+ [cytosol] + phosphate [cytosol] + L-valine [cytosol]. L-valine transport via ABC system, periplasmatic, no gene assigned.
- H+ [periplasm] + L-valine [periplasm] ⇌ H+ [cytosol] + L-valine [cytosol]. L-valine reversible transport via proton symport, periplasmatic, no gene assigned.
- Xanthine [extracellular space] ⇌ Xanthine [periplasm]. Xanthine diffusion extracellular to periplasm, no gene assigned.
- H+ [periplasm] + Xanthine [periplasm] → H+ [cytosol] + Xanthine [cytosol]. xanthine transport in via proton symport, periplasmatic, no gene assigned.
- aldehydo-D-xylose [extracellular space] ⇌ aldehydo-D-xylose [periplasm]. aldehydo-D-xylose diffusion extracellular to periplasm, no gene assigned.
- ATP [cytosol] + H2O [cytosol] + aldehydo-D-xylose [periplasm] → ADP [cytosol] + H+ [cytosol] + phosphate [cytosol] + aldehydo-D-xylose [cytosol]. D-xylose transport via ABC system, periplasmatic, no gene assigned.
- aldehydo-D-xylose [periplasm] ⇌ aldehydo-D-xylose [cytosol]. D-Xylose Reversible Transport, periplasmatic, no gene assigned.
- Zinc [extracellular space] ⇌ Zinc [periplasm]. Zinc diffusion extracellular to periplasm, no gene assigned.
- ATP [cytosol] + H2O [cytosol] + Zinc [periplasm] → ADP [cytosol] + H+ [cytosol] + phosphate [cytosol] + Zinc [cytosol]. zinc transport via ABC system, periplasmatic (EC 3.6.3.5), no gene assigned.